Exchange and demand reactions in an organism or community that the file does not name
Subsystem of bin19.mdl (vicru93/Community-scale-metabolic-modelling-in-AD), a genome-scale metabolic model of an organism or community that the file does not name. It holds 62 reactions.

Boundary reactions, extracellular space, both ways: L-Threonine; NH3; Co2+; H2S; Glucuronate; Ethanol; D-Lactate; Cbl; L-Methionine; D-Ribose; NO; H2O; Acetate; D-Galacturonate; Zn2+; Folate; Na+; Nitrous oxide; Mn2+; Vitamin B12; Fe2+; D-Glucose; Acetaldehyde; Enterobactin; Methanol; fe3; 5-Aminolevulinate; Citrate; Mg; Thiamin; L-Serine; Calomide; Riboflavin; NADP; AMP; L-Tryptophan; Formate; H+; Chorismate; Sulfite; 5-Methylthio-D-ribose; L-Tyrosine; H2S2O3; S-Adenosyl-L-methionine; 4-Hydroxybenzoate; Cl-; L-Glutamate; Cu2+; Pyruvate; chromate; K+; Tetrathionate; Phosphate; GSH; Ca2+; CO2; Fe-enterochlin; BET; CoA; Xylose.
Boundary reactions, cytosol, leaves the system: glycogen(n-1); Biomass.